Cardiolipin Biosynthesis CL(18:4(6Z,9Z,12Z,15Z)/22:5(4Z,7Z,10Z,13Z,16Z)/22:5(4Z,7Z,10Z,13Z,16Z)/18:4(6Z,9Z,12Z,15Z)) (SMP0339927)

Organism: Mus musculus
Category: Metabolite Pathway / Metabolic

Description:
Cardiolipin (CL) is an important component of the inner mitochondrial membrane where it constitutes about 20% of the total lipid composition. It is essential for the optimal function of numerous enzymes that are involved in mitochondrial energy metabolism (Wikipedia). Cardiolipin biosynthesis occurs mainly in the mitochondria, but there also exists an alternative synthesis route for CDP-diacylglycerol that takes place in the endoplasmic reticulum. This second route may supplement this pathway. All membrane-localized enzymes are coloured dark green in the image. First, dihydroxyacetone phosphate (or glycerone phosphate) from glycolysis is used by the cytosolic enzyme glycerol-3-phosphate dehydrogenase [NAD(+)] to synthesize sn-glycerol 3-phosphate. Second, the mitochondrial outer membrane enzyme glycerol-3-phosphate acyltransferase esterifies an acyl-group to the sn-1 position of sn-glycerol 3-phosphate to form 1-acyl-sn-glycerol 3-phosphate (lysophosphatidic acid or LPA). Third, the enzyme 1-acyl-sn-glycerol-3-phosphate acyltransferase converts LPA into phosphatidic acid (PA or 1,2-diacyl-sn-glycerol 3-phosphate) by esterifying an acyl-group to the sn-2 position of the glycerol backbone. PA is then transferred to the inner mitochondrial membrane to continue cardiolipin synthesis. Fourth, magnesium-dependent phosphatidate cytidylyltransferase catalyzes the conversion of PA into CDP-diacylglycerol. Fifth, CDP-diacylglycerol--glycerol-3-phosphate 3-phosphatidyltransferase synthesizes phosphatidylglycerophosphate (PGP). Sixth, phosphatidylglycerophosphatase and protein-tyrosine phosphatase dephosphorylates PGP to form phosphatidylglycerol (PG). Last, cardiolipin synthase catalyzes the synthesis of cardiolipin by transferring a phosphatidyl group from a second CDP-diacylglycerol to PG. It requires a divalent metal cation cofactor.

Reactions among these elements:
1. Dihydroxyacetone phosphate + NADH => Glycerol 3-phosphate + NAD; catalysed by Glycerol-3-phosphate dehydrogenase [NAD(+)], cytoplasmic (Gpd1)
2. Stearidonoyl-CoA + Glycerol 3-phosphate => Coenzyme A + LysoPA(18:4(6Z,9Z,12Z,15Z)/0:0); catalysed by Glycerol-3-phosphate acyltransferase (Gpam)
3. LysoPA(18:4(6Z,9Z,12Z,15Z)/0:0) + Osbondoyl-CoA => Coenzyme A + PA(18:4(6Z,9Z,12Z,15Z)/22:5(4Z,7Z,10Z,13Z,16Z)); catalysed by 1-Acyl-sn-glycerol-3-phosphate acyltransferase epsilon

Proteins:
Glycerol-3-phosphate dehydrogenase [NAD(+)], cytoplasmic (Gpd1, P13707); Glycerol-3-phosphate dehydrogenase [NAD(+)], cytoplasmic (Gpd1, Q5DTS5); 1-Acyl-sn-glycerol-3-phosphate acyltransferase epsilon (Agpat5, Q9D1E8); 1-acyl-sn-glycerol-3-phosphate acyltransferase epsilon (Agpat5, Q8CGN6); Phosphatidate cytidylyltransferase 2 (Cds2, Q99L43); Phosphatidate cytidylyltransferase 2 (Cds2, Q6NSU1); CDP-diacylglycerol--glycerol-3-phosphate 3-phosphatidyltransferase, mitochondrial (Pgs1, Q8BHF7); CDP-diacylglycerol--glycerol-3-phosphate 3-phosphatidyltransferase, mitochondrial (Pgs1, Q8R4R7); Phosphatidylglycerophosphatase and protein-tyrosine phosphatase 1 (Ptpmt1, Q66GT5); Phosphatidylglycerophosphatase and protein-tyrosine phosphatase 1 (Ptpmt1, Q9D622); Glycerol-3-phosphate acyltransferase; Cardiolipin synthase

Genes in the diagram:
Gpam, Crls1

Metabolites:
Coenzyme A; Cytidine monophosphate; Cytidine triphosphate; Dihydroxyacetone phosphate; Glycerol 3-phosphate; Hydrogen Ion; LysoPA(18:4(6Z,9Z,12Z,15Z)/0:0); NAD; NADH; Osbondoyl-CoA; PA(18:4(6Z,9Z,12Z,15Z)/22:5(4Z,7Z,10Z,13Z,16Z)); PG(16:0/16:0); Phosphate; Pyrophosphate; Stearidonoyl-CoA; Water

References:
PMID 3027100, PMID 3755721, PMID 3015943, PMID 1721057, PMID 16682971, PMID 16141072